. (ModelSEED/MicrobiomeNotebooks): Cysteine and methionine metabolism
Organism: Desulfovibrio piger ATCC 29098
17 reactions and 15 genes.
The model file names no subsystems; reactions are grouped by the subsystem or pathway that their identifiers have in BiGG, VMH, KEGG or MetaCyc, so a group may be only a fragment of its pathway.

1. acetyl-CoA:L-serine O-acetyltransferase (rxn00423_c0), EC 2.3.1.30
   Acetyl-CoA + L-Serine → CoA + O-Acetyl-L-serine  (cytosol)
   Genes: OLCEDN_09945

2. O3-acetyl-L-serine:hydrogen-sulfide 2-amino-2-carboxyethyltransferase (rxn00649_c0), EC 2.5.1.47, 2.5.1.65
   H2S + O-Acetyl-L-serine → Acetate + L-Cysteine  (cytosol)
   Genes: OLCEDN_11980

3. L-Cysteine:2-oxoglutarate aminotransferase (rxn00647_c0), EC 2.6.1.1, 2.6.1.3
   2-Oxoglutarate + L-Cysteine ⇌ L-Glutamate + Mercaptopyruvate  (cytosol)
   Genes: OLCEDN_00790 or OLCEDN_05730 or OLCEDN_11470 or OLCEDN_11900

4. L-Cysteate:2-oxoglutarate aminotransferase (rxn01757_c0), EC 2.6.1.1
   2-Oxoglutarate + L-Cysteate ⇌ L-Glutamate + 3-Sulfopyruvate  (cytosol)
   Genes: OLCEDN_00790 or OLCEDN_05730 or OLCEDN_11470 or OLCEDN_11900

5. O-Succinyl-L-homoserine succinate-lyase (adding cysteine) (rxn15395_c0), EC 2.5.1.48, 4.2.99.9
   L-Cysteine + O-Succinyl-L-homoserine → Succinate + H+ + (2R)-2-azaniumyl-4-{[(2R)-2-azaniumyl-2-carboxylatoethyl]sulfanyl}butanoate  (cytosol)
   Genes: OLCEDN_04080

6. 5-Methylthio-5-deoxy-D-ribose-1-phosphate ketol-isomerase (rxn03057_c0), EC 5.3.1.23
   methylthioribose-1-phosphate ⇌ methylthioribulose-1-phosphate  (cytosol)
   Genes: OLCEDN_10945

7. D-cysteine sulfide-lyase (deaminating; pyruvate-forming) (rxn01365_c0), EC 4.4.1.15
   H2O + D-Cysteine ⇌ NH3 + Pyruvate + H+ + H2S  (cytosol)
   Genes: OLCEDN_01095

8. L-cysteate bisulfite-lyase (deaminating) (rxn07450_c0), EC 4.4.1.25
   NH3 + Pyruvate + Sulfite → H2O + L-Cysteate  (cytosol)

9. O4-succinyl-L-homoserine:hydrogen sulfide S-(3-amino-3-carboxypropyl)transferase (rxn05957_c0), EC 2.5.1.-, 2.5.1.48
   H2S + O-Succinyl-L-homoserine → Succinate + Homocysteine  (cytosol)
   Genes: OLCEDN_04080

10. S-Adenosyl-L-methionine:L-homocysteine S-methyltransferase (rxn00452_c0), EC 2.1.1.10
   S-Adenosyl-L-methionine + Homocysteine → S-Adenosyl-homocysteine + L-Methionine + H+  (cytosol)
   Genes: OLCEDN_07030

11. S-Adenosyl-L-homocysteine hydrolase (rxn00141_c0), EC 3.3.1.1
   H2O + S-Adenosyl-homocysteine → Homocysteine + Adenosine  (cytosol)
   Genes: OLCEDN_10850

12. 5-Methyltetrahydrofolate:L-homocysteine S-methyltransferase (rxn00693_c0), EC 2.1.1.13
   Homocysteine + 5-Methyltetrahydrofolate ⇌ L-Methionine + Tetrahydrofolate  (cytosol)
   Genes: OLCEDN_04815

13. ATP:L-methionine S-adenosyltransferase (rxn00126_c0), EC 2.5.1.6
   H2O + ATP + L-Methionine → Phosphate + PPi + S-Adenosyl-L-methionine + H+  (cytosol)
   Genes: OLCEDN_11070

14. L-methionine:oxidized-thioredoxin S-oxidoreductase (rxn06077_c0), EC 1.8.4.13, 1.8.4.14
   H2O + L-Methionine + trdox ⇌ L-Methionine S-oxide + trdrd  (cytosol)
   Genes: OLCEDN_01025

15. O-acetyl-L-homoserine acetate-lyase (L-homocysteine forming) (rxn06078_c0)
   H2S2O3 + O-Acetyl-L-homoserine + trdrd → Acetate + H+ + Sulfite + Homocysteine + trdox  (cytosol)
   Genes: OLCEDN_04080

16. O-acetyl-L-homoserine:hydrogen sulfide S-(3-amino-3-carboxypropyl)transferase (rxn00952_c0), EC 2.5.1.49, 4.2.99.10
   H2S + O-Acetyl-L-homoserine → Acetate + Homocysteine  (cytosol)
   Genes: OLCEDN_04080

17. Succinyl-CoA:L-homoserine O-succinyltransferase (rxn01304_c0), EC 2.3.1.46
   Succinyl-CoA + L-Homoserine → CoA + O-Succinyl-L-homoserine  (cytosol)
   Genes: OLCEDN_02355